A KEGG organism pathway
Organism: Flammeovirga pectinis (Prokaryotes > Bacteria > Bacteroidota > Flammeovirga)
Projected from a reference pathway through KEGG orthologs, so not all of it need apply to this organism.
Only part of this genome's gene assignments is listed here.

[Reaction sequence 1 (genes listed for only part of it)]
1. Acetyl-[acyl-carrier protein] + Malonyl-[acyl-carrier protein] => Acetoacetyl-[acp]. Acetyl-[acyl-carrier protein] + Malonyl-[acyl-carrier protein] <=> Acetoacetyl-[acp] + CO2 + Acyl-carrier protein (R04355, EC 2.3.1.179). Catalysed by 3-oxoacyl-[acyl-carrier-protein] synthase II: fabF (EI427_13060).
2. Acetoacetyl-[acp] => (3R)-3-Hydroxybutanoyl-[acyl-carrier protein]. (3R)-3-Hydroxybutanoyl-[acyl-carrier protein] + NADP+ <=> Acetoacetyl-[acp] + NADPH + H+ (R04533, EC 1.1.1.100). Catalysed by 3-oxoacyl-[acyl-carrier protein] reductase: fabG (EI427_01130).
3. (3R)-3-Hydroxybutanoyl-[acyl-carrier protein] => But-2-enoyl-[acyl-carrier protein]. (3R)-3-Hydroxybutanoyl-[acyl-carrier protein] <=> But-2-enoyl-[acyl-carrier protein] + H2O (R04428, EC 4.2.1.59). Catalysed by UDP-3-O-[3-hydroxymyristoyl] N-acetylglucosamine deacetylase / 3-hydroxyacyl-[acyl-carrier-protein] dehydratase: EI427_14165.
4. But-2-enoyl-[acyl-carrier protein] => Butyryl-[acp]. Reaction R04429 or R04430.
5. Butyryl-[acp] + Malonyl-[acyl-carrier protein] => 3-Oxohexanoyl-[acp]. Butyryl-[acp] + Malonyl-[acyl-carrier protein] <=> 3-Oxohexanoyl-[acp] + CO2 + Acyl-carrier protein (R04952, EC 2.3.1.179). Catalysed by 3-oxoacyl-[acyl-carrier-protein] synthase II: fabF.
6. 3-Oxohexanoyl-[acp] => (3R)-3-Hydroxyhexanoyl-[acyl-carrier protein]. (3R)-3-Hydroxyhexanoyl-[acyl-carrier protein] + NADP+ <=> 3-Oxohexanoyl-[acp] + NADPH + H+ (R04953, EC 1.1.1.100). Catalysed by 3-oxoacyl-[acyl-carrier protein] reductase: fabG.
7. (3R)-3-Hydroxyhexanoyl-[acyl-carrier protein] => trans-Hex-2-enoyl-[acp]. (3R)-3-Hydroxyhexanoyl-[acyl-carrier protein] <=> trans-Hex-2-enoyl-[acp] + H2O (R04954, EC 4.2.1.59). Catalysed by UDP-3-O-[3-hydroxymyristoyl] N-acetylglucosamine deacetylase / 3-hydroxyacyl-[acyl-carrier-protein] dehydratase: EI427_14165.
8. trans-Hex-2-enoyl-[acp] => Hexanoyl-[acp]. Reaction R04955 or R04956.
9. Hexanoyl-[acp] + Malonyl-[acyl-carrier protein] => 3-Oxooctanoyl-[acp]. Hexanoyl-[acp] + Malonyl-[acyl-carrier protein] <=> 3-Oxooctanoyl-[acp] + CO2 + Acyl-carrier protein (R04957, EC 2.3.1.179). Catalysed by 3-oxoacyl-[acyl-carrier-protein] synthase II: fabF.
10. 3-Oxooctanoyl-[acp] => (3R)-3-Hydroxyoctanoyl-[acyl-carrier protein]. (3R)-3-Hydroxyoctanoyl-[acyl-carrier protein] + NADP+ <=> 3-Oxooctanoyl-[acp] + NADPH + H+ (R04536, EC 1.1.1.100). Catalysed by 3-oxoacyl-[acyl-carrier protein] reductase: fabG.
11. (3R)-3-Hydroxyoctanoyl-[acyl-carrier protein] => trans-Oct-2-enoyl-[acp]. (3R)-3-Hydroxyoctanoyl-[acyl-carrier protein] <=> trans-Oct-2-enoyl-[acp] + H2O (R04537, EC 4.2.1.59). Catalysed by UDP-3-O-[3-hydroxymyristoyl] N-acetylglucosamine deacetylase / 3-hydroxyacyl-[acyl-carrier-protein] dehydratase: EI427_14165.
12. trans-Oct-2-enoyl-[acp] => Octanoyl-[acp]. Reaction R04958 or R04959.
13. Octanoyl-[acp] + Malonyl-[acyl-carrier protein] => 3-Oxodecanoyl-[acp]. Octanoyl-[acp] + Malonyl-[acyl-carrier protein] <=> 3-Oxodecanoyl-[acp] + CO2 + Acyl-carrier protein (R04960, EC 2.3.1.179). Catalysed by 3-oxoacyl-[acyl-carrier-protein] synthase II: fabF.
14. 3-Oxodecanoyl-[acp] => (3R)-3-Hydroxydecanoyl-[acyl-carrier protein]. (3R)-3-Hydroxydecanoyl-[acyl-carrier protein] + NADP+ <=> 3-Oxodecanoyl-[acp] + NADPH (R04534, EC 1.1.1.100). Catalysed by 3-oxoacyl-[acyl-carrier protein] reductase: fabG.
15. (3R)-3-Hydroxydecanoyl-[acyl-carrier protein] => trans-Dec-2-enoyl-[acp]. (3R)-3-Hydroxydecanoyl-[acyl-carrier protein] <=> trans-Dec-2-enoyl-[acp] + H2O (R04535, EC 4.2.1.59). Catalysed by UDP-3-O-[3-hydroxymyristoyl] N-acetylglucosamine deacetylase / 3-hydroxyacyl-[acyl-carrier-protein] dehydratase: EI427_14165.
16. trans-Dec-2-enoyl-[acp] => Decanoyl-[acp]. Reaction R04961 or R04962.
17. Decanoyl-[acp] + Malonyl-[acyl-carrier protein] => 3-Oxododecanoyl-[acp]. Decanoyl-[acp] + Malonyl-[acyl-carrier protein] <=> 3-Oxododecanoyl-[acp] + CO2 + Acyl-carrier protein (R04963, EC 2.3.1.179). Catalysed by 3-oxoacyl-[acyl-carrier-protein] synthase II: fabF.
18. 3-Oxododecanoyl-[acp] => (3R)-3-Hydroxydodecanoyl-[acyl-carrier protein]. (3R)-3-Hydroxydodecanoyl-[acyl-carrier protein] + NADP+ <=> 3-Oxododecanoyl-[acp] + NADPH + H+ (R04964, EC 1.1.1.100). Catalysed by 3-oxoacyl-[acyl-carrier protein] reductase: fabG.
19. (3R)-3-Hydroxydodecanoyl-[acyl-carrier protein] => trans-Dodec-2-enoyl-[acp]. (3R)-3-Hydroxydodecanoyl-[acyl-carrier protein] <=> trans-Dodec-2-enoyl-[acp] + H2O (R04965, EC 4.2.1.59). Catalysed by UDP-3-O-[3-hydroxymyristoyl] N-acetylglucosamine deacetylase / 3-hydroxyacyl-[acyl-carrier-protein] dehydratase: EI427_14165.
20. trans-Dodec-2-enoyl-[acp] => Dodecanoyl-[acyl-carrier protein]. Reaction R04724 or R04725.
21. Dodecanoyl-[acyl-carrier protein] + Malonyl-[acyl-carrier protein] => 3-Oxotetradecanoyl-[acp]. Dodecanoyl-[acyl-carrier protein] + Malonyl-[acyl-carrier protein] <=> 3-Oxotetradecanoyl-[acp] + CO2 + Acyl-carrier protein (R04726, EC 2.3.1.179). Catalysed by 3-oxoacyl-[acyl-carrier-protein] synthase II: fabF.
22. 3-Oxotetradecanoyl-[acp] => (3R)-3-Hydroxytetradecanoyl-[acyl-carrier protein]. (3R)-3-Hydroxytetradecanoyl-[acyl-carrier protein] + NADP+ <=> 3-Oxotetradecanoyl-[acp] + NADPH + H+ (R04566, EC 1.1.1.100). Catalysed by 3-oxoacyl-[acyl-carrier protein] reductase: fabG.
23. (3R)-3-Hydroxytetradecanoyl-[acyl-carrier protein] => trans-Tetradec-2-enoyl-[acp]. (3R)-3-Hydroxytetradecanoyl-[acyl-carrier protein] <=> trans-Tetradec-2-enoyl-[acp] + H2O (R04568, EC 4.2.1.59). Catalysed by UDP-3-O-[3-hydroxymyristoyl] N-acetylglucosamine deacetylase / 3-hydroxyacyl-[acyl-carrier-protein] dehydratase: EI427_14165.
24. trans-Tetradec-2-enoyl-[acp] => Tetradecanoyl-[acp]. Reaction R04966 or R04967.
25. Tetradecanoyl-[acp] + Malonyl-[acyl-carrier protein] => 3-Oxohexadecanoyl-[acp]. Tetradecanoyl-[acp] + Malonyl-[acyl-carrier protein] <=> 3-Oxohexadecanoyl-[acp] + CO2 + Acyl-carrier protein (R04968, EC 2.3.1.179). Catalysed by 3-oxoacyl-[acyl-carrier-protein] synthase II: fabF.
26. 3-Oxohexadecanoyl-[acp] => (3R)-3-Hydroxypalmitoyl-[acyl-carrier protein]. (3R)-3-Hydroxypalmitoyl-[acyl-carrier protein] + NADP+ <=> 3-Oxohexadecanoyl-[acp] + NADPH + H+ (R04543, EC 1.1.1.100). Catalysed by 3-oxoacyl-[acyl-carrier protein] reductase: fabG.
27. (3R)-3-Hydroxypalmitoyl-[acyl-carrier protein] => trans-Hexadec-2-enoyl-[acp]. (3R)-3-Hydroxypalmitoyl-[acyl-carrier protein] <=> trans-Hexadec-2-enoyl-[acp] + H2O (R04544, EC 4.2.1.59). Catalysed by UDP-3-O-[3-hydroxymyristoyl] N-acetylglucosamine deacetylase / 3-hydroxyacyl-[acyl-carrier-protein] dehydratase: EI427_14165.
28. trans-Hexadec-2-enoyl-[acp] => Hexadecanoyl-[acp]. Reaction R04969 or R04970.

[Further reactions]
  (S)-3-Hydroxyhexadecanoyl-CoA <=> 3-Oxopalmitoyl-CoA. (S)-3-Hydroxyhexadecanoyl-CoA + NAD+ <=> 3-Oxopalmitoyl-CoA + NADH + H+ (R04737, EC 1.1.1.35). Catalysed by 3-hydroxyacyl-CoA dehydrogenase: EI427_15225.
  (S)-3-Hydroxytetradecanoyl-CoA <=> 3-Oxotetradecanoyl-CoA. (S)-3-Hydroxytetradecanoyl-CoA + NAD+ <=> 3-Oxotetradecanoyl-CoA + NADH (R04739, EC 1.1.1.35). Catalysed by 3-hydroxyacyl-CoA dehydrogenase: EI427_15225.
  (S)-3-Hydroxydodecanoyl-CoA <=> 3-Oxododecanoyl-CoA. (S)-3-Hydroxydodecanoyl-CoA + NAD+ <=> 3-Oxododecanoyl-CoA + NADH + H+ (R04741, EC 1.1.1.35). Catalysed by 3-hydroxyacyl-CoA dehydrogenase: EI427_15225.
  (S)-Hydroxydecanoyl-CoA <=> 3-Oxodecanoyl-CoA. (S)-Hydroxydecanoyl-CoA + NAD+ <=> 3-Oxodecanoyl-CoA + NADH + H+ (R04743, EC 1.1.1.35). Catalysed by 3-hydroxyacyl-CoA dehydrogenase: EI427_15225.
  (S)-3-Hydroxyoctanoyl-CoA <=> 3-Oxooctanoyl-CoA. (S)-3-Hydroxyoctanoyl-CoA + NAD+ <=> 3-Oxooctanoyl-CoA + NADH + H+ (R04745, EC 1.1.1.35). Catalysed by 3-hydroxyacyl-CoA dehydrogenase: EI427_15225.
  (S)-Hydroxyhexanoyl-CoA <=> 3-Oxohexanoyl-CoA. (S)-Hydroxyhexanoyl-CoA + NAD+ <=> 3-Oxohexanoyl-CoA + NADH + H+ (R04748, EC 1.1.1.35). Catalysed by 3-hydroxyacyl-CoA dehydrogenase: EI427_15225.
  3-Oxohexanoyl-CoA <=> Butanoyl-CoA + Acetyl-CoA. Acetyl-CoA + Butanoyl-CoA <=> CoA + 3-Oxohexanoyl-CoA (R01177, EC 2.3.1.9). Catalysed by acetyl-CoA C-acetyltransferase: EI427_09640.
  (S)-3-Hydroxybutanoyl-CoA <=> Acetoacetyl-CoA. (S)-3-Hydroxybutanoyl-CoA + NAD+ <=> Acetoacetyl-CoA + NADH + H+ (R01975, EC 1.1.1.35). Catalysed by 3-hydroxyacyl-CoA dehydrogenase: EI427_15225.
  Acetoacetyl-CoA <=> Acetyl-CoA. 2 Acetyl-CoA <=> CoA + Acetoacetyl-CoA (R00238, EC 2.3.1.9). Catalysed by acetyl-CoA C-acetyltransferase: EI427_09640.
  Acetyl-CoA => Malonyl-CoA. ATP + Acetyl-CoA + HCO3- <=> ADP + Orthophosphate + Malonyl-CoA (R00742, EC 6.4.1.2). Catalysed by acetyl-CoA carboxylase, biotin carboxylase subunit: accC (EI427_07020), accC (EI427_12235); acetyl-CoA carboxylase carboxyl transferase subunit beta: EI427_02515; acetyl-CoA carboxylase biotin carboxyl carrier protein: accB (EI427_07015).
  Malonyl-CoA => Malonyl-[acyl-carrier protein]. Malonyl-CoA + Acyl-carrier protein <=> CoA + Malonyl-[acyl-carrier protein] (R01626, EC 2.3.1.39). Catalysed by [acyl-carrier-protein] S-malonyltransferase: fabD (EI427_14990).
  Hexadecanoic acid => Palmitoyl-CoA. ATP + Hexadecanoic acid + CoA <=> AMP + Palmitoyl-CoA + Diphosphate (R01280, EC 6.2.1.3). Catalysed by long-chain-fatty-acid---CoA ligase: EI427_04340, EI427_25110.
  Hexadecanoyl-[acp] => 3-Oxostearoyl-[acp]. Hexadecanoyl-[acp] + Malonyl-[acyl-carrier protein] <=> 3-Oxostearoyl-[acp] + Acyl-carrier protein + CO2 (R07762, EC 2.3.1.179). Catalysed by 3-oxoacyl-[acyl-carrier-protein] synthase II: fabF.
  3-Oxostearoyl-[acp] => (3R)-3-Hydroxyoctadecanoyl-[acyl-carrier protein]. 3-Oxostearoyl-[acp] + NADPH + H+ <=> (3R)-3-Hydroxyoctadecanoyl-[acyl-carrier protein] + NADP+ (R07763, EC 1.1.1.100). Catalysed by 3-oxoacyl-[acyl-carrier protein] reductase: fabG.

Name of this pathway: Fatty acid metabolism - Flammeovirga pectinis
KEGG pathway fll01212
Class: Pathway map

[Modules complete in this genome]
  beta-Oxidation, acyl-CoA synthesis (M00086)
  Fatty acid biosynthesis, elongation (M00083)
